Pathway: Cyanoamino acid metabolism - Mannheimia haemolytica 89010807N lktA-
KEGG pathway mhay00460
Organism: Mannheimia haemolytica 89010807N lktA- (Prokaryotes > Bacteria > other Gammaproteobacteria > Mannheimia)
Genes are placed on KEGG's reference pathway by orthology. The organism may not use every step.
Class: Metabolism > Metabolism of other amino acids

Reactions
* L-Aspartate => L-Asparagine. ATP + L-Aspartate + Ammonia <=> AMP + Diphosphate + L-Asparagine (R00483, EC 6.3.1.1). Catalysed by aspartate--ammonia ligase: VK67_00120.
* L-Asparagine => L-Aspartate. L-Asparagine + H2O <=> L-Aspartate + Ammonia (R00485, EC 3.5.1.1). Catalysed by L-asparaginase: VK67_02825, VK67_07320.
* Glycine <=> L-Serine. 5,10-Methylenetetrahydrofolate + Glycine + H2O <=> Tetrahydrofolate + L-Serine (R00945, EC 2.1.2.1). Catalysed by glycine hydroxymethyltransferase: glyA (VK67_03215).
